Lysine metabolism in Saccharomyces cerevisiae S288C
Subsystem of The Consensus Genome-Scale Metabolic Model of Yeast (hongzhonglu/digital_cell_course), a genome-scale metabolic model of Saccharomyces cerevisiae S288C. It holds 7 reactions and 10 genes.

- 2-oxoadipic acid + L-glutamate <-> 2-oxoglutarate + L-2-aminoadipate in the cytoplasm. 2-aminoadipate transaminase (EC 2.6.1.39, 2.6.1.57, 2.6.1.7), encoded by YER152C or ARO8 [YGL202W] or BNA3 [YJL060W]. PMID 10714900, 19342587.
- ATP + H+ + L-2-aminoadipate + NADPH -> AMP + diphosphate + L-allysine + NADP(+) in the cytoplasm. L-aminoadipate-semialdehyde dehydrogenase (NADPH) (EC 1.2.1.31, 1.2.1.95, 2.7.8.7), encoded by LYS2 [YBR115C] and LYS5 [YGL154C]. PMID 3928261.
- H+ + L-allysine + L-glutamate + NADPH -> H2O + L-saccharopine + NADP(+) in the cytoplasm. saccharopine dehydrogenase (NADP, L-glutamate forming) (EC 1.5.1.10), encoded by LYS9 [YNR050C]. PMID 3123231.
- H2O + L-saccharopine + NAD -> 2-oxoglutarate + H+ + L-lysine + NADH in the cytoplasm. saccharopine dehydrogenase (NAD, L-lysine forming) (EC 1.5.1.7), encoded by LYS1 [YIR034C]. PMID 3928261.
- homocitrate <-> but-1-ene-1,2,4-tricarboxylic acid + H2O in the mitochondrion. 2-methylcitrate dehydratase (EC 4.2.1.36), encoded by LYS4 [YDR234W]. PMID 5908136. MetaNetX ID curated (PR #220)
- but-1-ene-1,2,4-tricarboxylic acid + H2O <-> homoisocitrate in the mitochondrion. homoacontinate hydratase (EC 4.2.1.36), encoded by ACO2 [YJL200C] or LYS4 [YDR234W]. PMID 2507177.
- homoisocitrate + NAD -> 2-oxoadipic acid + CO2 + NADH in the mitochondrion. homoisocitrate dehydrogenase (EC 1.1.1.87), encoded by LYS12 [YIL094C]. PMID 10714900. model.S(606,430) curated (PR #222)